Metabolic pathways - Streptomyces dangxiongensis (part 1 of 8)
KEGG pathway sdd01100
Organism: Streptomyces dangxiongensis (Prokaryotes > Bacteria > Actinomycetota > Streptomyces)
Projected from a reference pathway through KEGG orthologs, so not all of it need apply to this organism.
Class: Pathway map

beta-Oxidation (module M00087, complete in this genome):
(1) Palmitoyl-CoA <=> trans-Hexadec-2-enoyl-CoA. Palmitoyl-CoA + FAD <=> trans-Hexadec-2-enoyl-CoA + FADH2 (R01279, EC 1.3.8.7, 1.3.8.8). Catalysed by acyl-CoA dehydrogenase: D9753_08215, D9753_28385, D9753_32135; long-chain-acyl-CoA dehydrogenase: D9753_22600.
(2) trans-Hexadec-2-enoyl-CoA <=> (S)-3-Hydroxyhexadecanoyl-CoA. (S)-3-Hydroxyhexadecanoyl-CoA <=> trans-Hexadec-2-enoyl-CoA + H2O (R04738, EC 4.2.1.17). Catalysed by enoyl-CoA hydratase: D9753_10745; 3-hydroxyacyl-CoA dehydrogenase / enoyl-CoA hydratase / 3-hydroxybutyryl-CoA epimerase: D9753_05245.
(3) (S)-3-Hydroxyhexadecanoyl-CoA <=> 3-Oxopalmitoyl-CoA. (S)-3-Hydroxyhexadecanoyl-CoA + NAD+ <=> 3-Oxopalmitoyl-CoA + NADH + H+ (R04737, EC 1.1.1.35). Catalysed by 3-hydroxyacyl-CoA dehydrogenase / enoyl-CoA hydratase / 3-hydroxybutyryl-CoA epimerase: D9753_05245.
(4) 3-Oxopalmitoyl-CoA <=> Tetradecanoyl-CoA + Acetyl-CoA. Tetradecanoyl-CoA + Acetyl-CoA <=> CoA + 3-Oxopalmitoyl-CoA (R03991, EC 2.3.1.16). Catalysed by acetyl-CoA acyltransferase: D9753_07845, D9753_30360.
(5) Tetradecanoyl-CoA <=> trans-Tetradec-2-enoyl-CoA. Tetradecanoyl-CoA + FAD <=> trans-Tetradec-2-enoyl-CoA + FADH2 (R03990, EC 1.3.8.7, 1.3.8.8). Catalysed by acyl-CoA dehydrogenase: D9753_08215, D9753_28385, D9753_32135; long-chain-acyl-CoA dehydrogenase: D9753_22600.
(6) trans-Tetradec-2-enoyl-CoA <=> (S)-3-Hydroxytetradecanoyl-CoA. (S)-3-Hydroxytetradecanoyl-CoA <=> trans-Tetradec-2-enoyl-CoA + H2O (R04740, EC 4.2.1.17). Catalysed by enoyl-CoA hydratase: D9753_10745; 3-hydroxyacyl-CoA dehydrogenase / enoyl-CoA hydratase / 3-hydroxybutyryl-CoA epimerase: D9753_05245.
(7) (S)-3-Hydroxytetradecanoyl-CoA <=> 3-Oxotetradecanoyl-CoA. (S)-3-Hydroxytetradecanoyl-CoA + NAD+ <=> 3-Oxotetradecanoyl-CoA + NADH (R04739, EC 1.1.1.35). Catalysed by 3-hydroxyacyl-CoA dehydrogenase / enoyl-CoA hydratase / 3-hydroxybutyryl-CoA epimerase: D9753_05245.
(8) 3-Oxotetradecanoyl-CoA <=> Lauroyl-CoA + Acetyl-CoA. Lauroyl-CoA + Acetyl-CoA <=> CoA + 3-Oxotetradecanoyl-CoA (R03858, EC 2.3.1.16). Catalysed by acetyl-CoA acyltransferase: D9753_07845, D9753_30360.
(9) Lauroyl-CoA <=> 2-trans-Dodecenoyl-CoA. Lauroyl-CoA + FAD <=> 2-trans-Dodecenoyl-CoA + FADH2 (R03857, EC 1.3.8.7, 1.3.8.8). Catalysed by acyl-CoA dehydrogenase: D9753_08215, D9753_28385, D9753_32135; long-chain-acyl-CoA dehydrogenase: D9753_22600.
(10) 2-trans-Dodecenoyl-CoA <=> (S)-3-Hydroxydodecanoyl-CoA. (S)-3-Hydroxydodecanoyl-CoA <=> 2-trans-Dodecenoyl-CoA + H2O (R04170, EC 4.2.1.17). Catalysed by enoyl-CoA hydratase: D9753_10745; 3-hydroxyacyl-CoA dehydrogenase / enoyl-CoA hydratase / 3-hydroxybutyryl-CoA epimerase: D9753_05245.
(11) (S)-3-Hydroxydodecanoyl-CoA <=> 3-Oxododecanoyl-CoA. (S)-3-Hydroxydodecanoyl-CoA + NAD+ <=> 3-Oxododecanoyl-CoA + NADH + H+ (R04741, EC 1.1.1.35). Catalysed by 3-hydroxyacyl-CoA dehydrogenase / enoyl-CoA hydratase / 3-hydroxybutyryl-CoA epimerase: D9753_05245.
(12) 3-Oxododecanoyl-CoA <=> Decanoyl-CoA + Acetyl-CoA. Decanoyl-CoA + Acetyl-CoA <=> CoA + 3-Oxododecanoyl-CoA (R04742, EC 2.3.1.16). Catalysed by acetyl-CoA acyltransferase: D9753_07845, D9753_30360.
(13) Decanoyl-CoA <=> trans-Dec-2-enoyl-CoA. Decanoyl-CoA + FAD <=> trans-Dec-2-enoyl-CoA + FADH2 (R04754, EC 1.3.8.7, 1.3.8.8). Catalysed by acyl-CoA dehydrogenase: D9753_08215, D9753_28385, D9753_32135; long-chain-acyl-CoA dehydrogenase: D9753_22600.
(14) trans-Dec-2-enoyl-CoA <=> (S)-Hydroxydecanoyl-CoA. (S)-Hydroxydecanoyl-CoA <=> trans-Dec-2-enoyl-CoA + H2O (R04744, EC 4.2.1.17). Catalysed by enoyl-CoA hydratase: D9753_10745; 3-hydroxyacyl-CoA dehydrogenase / enoyl-CoA hydratase / 3-hydroxybutyryl-CoA epimerase: D9753_05245.
(15) (S)-Hydroxydecanoyl-CoA <=> 3-Oxodecanoyl-CoA. Reaction R04743. No gene is listed for this step.
(16) 3-Oxodecanoyl-CoA <=> Octanoyl-CoA + Acetyl-CoA. Octanoyl-CoA + Acetyl-CoA <=> CoA + 3-Oxodecanoyl-CoA (R03778, EC 2.3.1.16). Catalysed by acetyl-CoA acyltransferase: D9753_07845, D9753_30360.
(17) Octanoyl-CoA <=> trans-Oct-2-enoyl-CoA. Octanoyl-CoA + FAD <=> trans-Oct-2-enoyl-CoA + FADH2 (R03777, EC 1.3.8.7, 1.3.8.8). Catalysed by acyl-CoA dehydrogenase: D9753_08215, D9753_28385, D9753_32135; long-chain-acyl-CoA dehydrogenase: D9753_22600.
(18) trans-Oct-2-enoyl-CoA <=> (S)-3-Hydroxyoctanoyl-CoA. (S)-3-Hydroxyoctanoyl-CoA <=> trans-Oct-2-enoyl-CoA + H2O (R04746, EC 4.2.1.17). Catalysed by enoyl-CoA hydratase: D9753_10745; 3-hydroxyacyl-CoA dehydrogenase / enoyl-CoA hydratase / 3-hydroxybutyryl-CoA epimerase: D9753_05245.
(19) (S)-3-Hydroxyoctanoyl-CoA <=> 3-Oxooctanoyl-CoA. (S)-3-Hydroxyoctanoyl-CoA + NAD+ <=> 3-Oxooctanoyl-CoA + NADH + H+ (R04745, EC 1.1.1.35). Catalysed by 3-hydroxyacyl-CoA dehydrogenase / enoyl-CoA hydratase / 3-hydroxybutyryl-CoA epimerase: D9753_05245.
(20) 3-Oxooctanoyl-CoA <=> Hexanoyl-CoA + Acetyl-CoA. Hexanoyl-CoA + Acetyl-CoA <=> CoA + 3-Oxooctanoyl-CoA (R04747, EC 2.3.1.16). Catalysed by acetyl-CoA acyltransferase: D9753_07845, D9753_30360.
(21) Hexanoyl-CoA <=> trans-Hex-2-enoyl-CoA. Hexanoyl-CoA + FAD <=> trans-Hex-2-enoyl-CoA + FADH2 (R04751, EC 1.3.8.1, 1.3.8.7, 1.3.8.8). Catalysed by butyryl-CoA dehydrogenase: D9753_06810, D9753_06815; acyl-CoA dehydrogenase: D9753_08215, D9753_28385, D9753_32135; long-chain-acyl-CoA dehydrogenase: D9753_22600.
(22) trans-Hex-2-enoyl-CoA <=> (S)-Hydroxyhexanoyl-CoA. (S)-Hydroxyhexanoyl-CoA <=> trans-Hex-2-enoyl-CoA + H2O (R04749, EC 4.2.1.17). Catalysed by enoyl-CoA hydratase: D9753_10745; 3-hydroxyacyl-CoA dehydrogenase / enoyl-CoA hydratase / 3-hydroxybutyryl-CoA epimerase: D9753_05245.
(23) (S)-Hydroxyhexanoyl-CoA <=> 3-Oxohexanoyl-CoA. (S)-Hydroxyhexanoyl-CoA + NAD+ <=> 3-Oxohexanoyl-CoA + NADH + H+ (R04748, EC 1.1.1.35). Catalysed by 3-hydroxyacyl-CoA dehydrogenase / enoyl-CoA hydratase / 3-hydroxybutyryl-CoA epimerase: D9753_05245.
(24) 3-Oxohexanoyl-CoA <=> Butanoyl-CoA + Acetyl-CoA. Acetyl-CoA + Butanoyl-CoA <=> CoA + 3-Oxohexanoyl-CoA (R01177, EC 2.3.1.16, 2.3.1.9). Catalysed by acetyl-CoA C-acetyltransferase: D9753_05250, D9753_11015, D9753_21095; acetyl-CoA acyltransferase: D9753_07845, D9753_30360.
(25) Butanoyl-CoA <=> Crotonoyl-CoA. Butanoyl-CoA + FAD <=> FADH2 + Crotonoyl-CoA (R01175, EC 1.3.8.1, 1.3.8.7). Catalysed by butyryl-CoA dehydrogenase: D9753_06810, D9753_06815; acyl-CoA dehydrogenase: D9753_08215, D9753_28385, D9753_32135.
(26) Crotonoyl-CoA <=> (S)-3-Hydroxybutanoyl-CoA. (S)-3-Hydroxybutanoyl-CoA <=> Crotonoyl-CoA + H2O (R03026, EC 4.2.1.17). Catalysed by enoyl-CoA hydratase: D9753_10745; 3-hydroxyacyl-CoA dehydrogenase / enoyl-CoA hydratase / 3-hydroxybutyryl-CoA epimerase: D9753_05245.
(27) (S)-3-Hydroxybutanoyl-CoA <=> Acetoacetyl-CoA. (S)-3-Hydroxybutanoyl-CoA + NAD+ <=> Acetoacetyl-CoA + NADH + H+ (R01975, EC 1.1.1.35). Catalysed by 3-hydroxyacyl-CoA dehydrogenase / enoyl-CoA hydratase / 3-hydroxybutyryl-CoA epimerase: D9753_05245.
(28) Acetoacetyl-CoA <=> Acetyl-CoA. 2 Acetyl-CoA <=> CoA + Acetoacetyl-CoA (R00238, EC 2.3.1.16, 2.3.1.9). Catalysed by acetyl-CoA C-acetyltransferase: D9753_05250, D9753_11015, D9753_21095; acetyl-CoA acyltransferase: D9753_07845, D9753_30360.

Citrate cycle (TCA cycle, Krebs cycle) (module M00009, complete in this genome):
(1) Acetyl-CoA + Oxaloacetate <=> Citrate. Citrate + CoA <=> Acetyl-CoA + H2O + Oxaloacetate (R00351, EC 2.3.3.1). Catalysed by citrate synthase: D9753_08885, D9753_08890, D9753_19945.
(2) Citrate <=> Isocitrate. Citrate <=> cis-Aconitate + H2O (R01325, EC 4.2.1.3). Catalysed by aconitate hydratase A / 2-methylisocitrate dehydratase: D9753_07935. Then: Isocitrate <=> cis-Aconitate + H2O (R01900, EC 4.2.1.3). Catalysed by aconitate hydratase A / 2-methylisocitrate dehydratase: D9753_07935. Alternatively: Citrate <=> Isocitrate (R01324, EC 4.2.1.3). Catalysed by aconitate hydratase A / 2-methylisocitrate dehydratase: D9753_07935.
(3) Isocitrate <=> 2-Oxoglutarate. Isocitrate + NADP+ <=> Oxalosuccinate + NADPH + H+ (R01899, EC 1.1.1.42). Catalysed by isocitrate dehydrogenase: D9753_04430. Then: Oxalosuccinate <=> 2-Oxoglutarate + CO2 (R00268, EC 1.1.1.42). Catalysed by isocitrate dehydrogenase: D9753_04430. Alternatively: Isocitrate + NADP+ <=> 2-Oxoglutarate + CO2 + NADPH + H+ (R00267, EC 1.1.1.42). Catalysed by isocitrate dehydrogenase: D9753_04430.
(4) 2-Oxoglutarate + Enzyme N6-(lipoyl)lysine => [Dihydrolipoyllysine-residue succinyltransferase] S-succinyldihydrolipoyllysine. 2-Oxoglutarate + Thiamin diphosphate <=> 3-Carboxy-1-hydroxypropyl-ThPP + CO2 (R00621, EC 1.2.4.2). Catalysed by multifunctional 2-oxoglutarate metabolism enzyme: D9753_11670. Then: 3-Carboxy-1-hydroxypropyl-ThPP + Enzyme N6-(lipoyl)lysine <=> [Dihydrolipoyllysine-residue succinyltransferase] S-succinyldihydrolipoyllysine + Thiamin diphosphate (R03316, EC 1.2.4.2). Catalysed by multifunctional 2-oxoglutarate metabolism enzyme: D9753_11670. Alternatively: 2-Oxoglutarate + Enzyme N6-(lipoyl)lysine <=> [Dihydrolipoyllysine-residue succinyltransferase] S-succinyldihydrolipoyllysine + CO2 (R01700, EC 1.2.4.2). Catalysed by multifunctional 2-oxoglutarate metabolism enzyme: D9753_11670.
(5) [Dihydrolipoyllysine-residue succinyltransferase] S-succinyldihydrolipoyllysine => Succinyl-CoA + Enzyme N6-(dihydrolipoyl)lysine. Succinyl-CoA + Enzyme N6-(dihydrolipoyl)lysine <=> CoA + [Dihydrolipoyllysine-residue succinyltransferase] S-succinyldihydrolipoyllysine (R02570, EC 2.3.1.61). Catalysed by multifunctional 2-oxoglutarate metabolism enzyme: D9753_11670.
(6) Enzyme N6-(dihydrolipoyl)lysine <=> Enzyme N6-(lipoyl)lysine. Enzyme N6-(dihydrolipoyl)lysine + NAD+ <=> Enzyme N6-(lipoyl)lysine + NADH + H+ (R07618, EC 1.8.1.4). Catalysed by dihydrolipoyl dehydrogenase: D9753_07595, lpdA (D9753_25805).
* Alternative to steps 4-5: 2-Oxoglutarate <=> Succinyl-CoA. 2 Reduced ferredoxin + Succinyl-CoA + CO2 + 2 H+ <=> 2 Oxidized ferredoxin + 2-Oxoglutarate + CoA (R01197, EC 1.2.7.11, 1.2.7.3). Catalysed by 2-oxoglutarate/2-oxoacid ferredoxin oxidoreductase subunit alpha: D9753_14685; 2-oxoglutarate/2-oxoacid ferredoxin oxidoreductase subunit beta: D9753_14690.
(7) Succinyl-CoA <=> Succinate. ATP + Succinate + CoA <=> ADP + Orthophosphate + Succinyl-CoA (R00405, EC 6.2.1.5). Catalysed by succinyl-CoA synthetase alpha subunit: sucD (D9753_13850); succinyl-CoA synthetase beta subunit: D9753_13855.
(8) Succinate <=> Fumarate. Quinone + Succinate <=> Hydroquinone + Fumarate (R02164, EC 1.3.5.1). Catalysed by succinate dehydrogenase flavoprotein subunit: D9753_12595, D9753_13520; succinate dehydrogenase iron-sulfur subunit: D9753_03525, D9753_12600, D9753_13525; succinate dehydrogenase cytochrome b subunit: D9753_03535, sdhC (D9753_13510); succinate dehydrogenase membrane anchor subunit: D9753_13515.
(9) Fumarate <=> (S)-Malate. (S)-Malate <=> Fumarate + H2O (R01082, EC 4.2.1.2). Catalysed by fumarate hydratase, class I: D9753_12805; fumarate hydratase, class II: D9753_12810.
(10) (S)-Malate <=> Oxaloacetate. (S)-Malate + NAD+ <=> Oxaloacetate + NADH + H+ (R00342, EC 1.1.1.37). Catalysed by malate dehydrogenase: D9753_13655.

Valine/isoleucine biosynthesis, pyruvate => valine / 2-oxobutanoate => isoleucine (module M00019, complete in this genome):
(1) Pyruvate <=> (S)-2-Acetolactate. (S)-2-Acetolactate + CO2 <=> 2 Pyruvate (R00226, EC 2.2.1.6). Catalysed by acetolactate synthase I/II/III large subunit: D9753_10480, D9753_22635; acetolactate synthase I/III small subunit: ilvN (D9753_10475).
(2) (S)-2-Acetolactate <=> 3-Hydroxy-3-methyl-2-oxobutanoic acid (R05071, EC 1.1.1.86). Catalysed by ketol-acid reductoisomerase: ilvC (D9753_10470).
(3) 3-Hydroxy-3-methyl-2-oxobutanoic acid => (R)-2,3-Dihydroxy-3-methylbutanoate. (R)-2,3-Dihydroxy-3-methylbutanoate + NADP+ <=> 3-Hydroxy-3-methyl-2-oxobutanoic acid + NADPH + H+ (R04440, EC 1.1.1.86). Catalysed by ketol-acid reductoisomerase: ilvC.
* Alternative to steps 2-3: (S)-2-Acetolactate => (R)-2,3-Dihydroxy-3-methylbutanoate. (R)-2,3-Dihydroxy-3-methylbutanoate + NADP+ <=> (S)-2-Acetolactate + NADPH + H+ (R04439, EC 1.1.1.86). Catalysed by ketol-acid reductoisomerase: ilvC.
(4) (R)-2,3-Dihydroxy-3-methylbutanoate <=> 3-Methyl-2-oxobutanoic acid. (R)-2,3-Dihydroxy-3-methylbutanoate <=> 3-Methyl-2-oxobutanoic acid + H2O (R04441, EC 4.2.1.9). Catalysed by dihydroxy-acid dehydratase: D9753_15380.
(5) 3-Methyl-2-oxobutanoic acid <=> L-Valine. L-Valine + 2-Oxoglutarate <=> 3-Methyl-2-oxobutanoic acid + L-Glutamate (R01214, EC 2.6.1.42). Catalysed by branched-chain amino acid aminotransferase: D9753_10420, D9753_29205.
(6) New starting compound: 2-Oxobutanoate <=> (S)-2-Aceto-2-hydroxybutanoate. Pyruvate + 2-Oxobutanoate <=> (S)-2-Aceto-2-hydroxybutanoate + CO2 (R08648, EC 2.2.1.6). Catalysed by acetolactate synthase I/II/III large subunit: D9753_10480, D9753_22635; acetolactate synthase I/III small subunit: ilvN.
(7) (S)-2-Aceto-2-hydroxybutanoate <=> (R)-3-Hydroxy-3-methyl-2-oxopentanoate (R05069, EC 1.1.1.86). Catalysed by ketol-acid reductoisomerase: ilvC.
(8) (R)-3-Hydroxy-3-methyl-2-oxopentanoate => (R)-2,3-Dihydroxy-3-methylpentanoate. (R)-2,3-Dihydroxy-3-methylpentanoate + NADP+ <=> (R)-3-Hydroxy-3-methyl-2-oxopentanoate + NADPH + H+ (R05068, EC 1.1.1.86). Catalysed by ketol-acid reductoisomerase: ilvC.
(9) (R)-2,3-Dihydroxy-3-methylpentanoate <=> (S)-3-Methyl-2-oxopentanoic acid. (R)-2,3-Dihydroxy-3-methylpentanoate <=> (S)-3-Methyl-2-oxopentanoic acid + H2O (R05070, EC 4.2.1.9). Catalysed by dihydroxy-acid dehydratase: D9753_15380.
(10) (S)-3-Methyl-2-oxopentanoic acid <=> L-Isoleucine. L-Isoleucine + 2-Oxoglutarate <=> (S)-3-Methyl-2-oxopentanoic acid + L-Glutamate (R02199, EC 2.6.1.42). Catalysed by branched-chain amino acid aminotransferase: D9753_10420, D9753_29205.

De novo purine biosynthesis, PRPP + glutamine => IMP (module M00048, complete in this genome):
(1) 5-Phospho-alpha-D-ribose 1-diphosphate + L-Glutamine <=> 5-Phosphoribosylamine. 5-Phosphoribosylamine + Diphosphate + L-Glutamate <=> L-Glutamine + 5-Phospho-alpha-D-ribose 1-diphosphate + H2O (R01072, EC 2.4.2.14). Catalysed by amidophosphoribosyltransferase: D9753_18565.
(2) 5-Phosphoribosylamine <=> 5'-Phosphoribosylglycinamide. ATP + 5-Phosphoribosylamine + Glycine <=> ADP + Orthophosphate + 5'-Phosphoribosylglycinamide (R04144, EC 6.3.4.13). Catalysed by phosphoribosylamine---glycine ligase: purD (D9753_18470).
(3) 5'-Phosphoribosylglycinamide <=> 5'-Phosphoribosyl-N-formylglycinamide. 10-Formyltetrahydrofolate + 5'-Phosphoribosylglycinamide <=> Tetrahydrofolate + 5'-Phosphoribosyl-N-formylglycinamide (R04325, EC 2.1.2.2). Catalysed by phosphoribosylglycinamide formyltransferase 1: D9753_13830.
(4) 5'-Phosphoribosyl-N-formylglycinamide <=> 2-(Formamido)-N1-(5'-phosphoribosyl)acetamidine. ATP + 5'-Phosphoribosyl-N-formylglycinamide + L-Glutamine + H2O <=> ADP + Orthophosphate + 2-(Formamido)-N1-(5'-phosphoribosyl)acetamidine + L-Glutamate (R04463, EC 6.3.5.3). Catalysed by phosphoribosylformylglycinamidine synthase subunit PurS: purS (D9753_18535); phosphoribosylformylglycinamidine synthase subunit PurQ / glutaminase: purQ (D9753_18540); phosphoribosylformylglycinamidine synthase subunit PurL: purL (D9753_18545).
(5) 2-(Formamido)-N1-(5'-phosphoribosyl)acetamidine <=> Aminoimidazole ribotide. ATP + 2-(Formamido)-N1-(5'-phosphoribosyl)acetamidine <=> ADP + Orthophosphate + Aminoimidazole ribotide (R04208, EC 6.3.3.1). Catalysed by phosphoribosylformylglycinamidine cyclo-ligase: D9753_18570.
(6) Aminoimidazole ribotide <=> 5-Carboxyamino-1-(5-phospho-D-ribosyl)imidazole. ATP + Aminoimidazole ribotide + HCO3- <=> ADP + Orthophosphate + 5-Carboxyamino-1-(5-phospho-D-ribosyl)imidazole (R07404, EC 6.3.4.18). Catalysed by 5-(carboxyamino)imidazole ribonucleotide synthase: D9753_21205.
(7) 5-Carboxyamino-1-(5-phospho-D-ribosyl)imidazole <=> 1-(5-Phospho-D-ribosyl)-5-amino-4-imidazolecarboxylate (R07405, EC 5.4.99.18). Catalysed by 5-(carboxyamino)imidazole ribonucleotide mutase: purE (D9753_21210).
(8) 1-(5-Phospho-D-ribosyl)-5-amino-4-imidazolecarboxylate <=> 1-(5'-Phosphoribosyl)-5-amino-4-(N-succinocarboxamide)-imidazole. ATP + 1-(5-Phospho-D-ribosyl)-5-amino-4-imidazolecarboxylate + L-Aspartate <=> ADP + Orthophosphate + 1-(5'-Phosphoribosyl)-5-amino-4-(N-succinocarboxamide)-imidazole (R04591, EC 6.3.2.6). Catalysed by phosphoribosylaminoimidazole-succinocarboxamide synthase: D9753_18490.
(9) 1-(5'-Phosphoribosyl)-5-amino-4-(N-succinocarboxamide)-imidazole <=> 1-(5'-Phosphoribosyl)-5-amino-4-imidazolecarboxamide. 1-(5'-Phosphoribosyl)-5-amino-4-(N-succinocarboxamide)-imidazole <=> Fumarate + 1-(5'-Phosphoribosyl)-5-amino-4-imidazolecarboxamide (R04559, EC 4.3.2.2). Catalysed by adenylosuccinate lyase: D9753_30620.
(10) 1-(5'-Phosphoribosyl)-5-amino-4-imidazolecarboxamide <=> 1-(5'-Phosphoribosyl)-5-formamido-4-imidazolecarboxamide. 10-Formyltetrahydrofolate + 1-(5'-Phosphoribosyl)-5-amino-4-imidazolecarboxamide <=> Tetrahydrofolate + 1-(5'-Phosphoribosyl)-5-formamido-4-imidazolecarboxamide (R04560, EC 2.1.2.3). Catalysed by phosphoribosylaminoimidazolecarboxamide formyltransferase / IMP cyclohydrolase: purH (D9753_13825).
(11) 1-(5'-Phosphoribosyl)-5-formamido-4-imidazolecarboxamide <=> IMP. IMP + H2O <=> 1-(5'-Phosphoribosyl)-5-formamido-4-imidazolecarboxamide (R01127, EC 3.5.4.10). Catalysed by phosphoribosylaminoimidazolecarboxamide formyltransferase / IMP cyclohydrolase: purH.

Histidine biosynthesis, PRPP => histidine (module M00026, complete in this genome):
(1) 5-Phospho-alpha-D-ribose 1-diphosphate <=> 1-(5-Phospho-D-ribosyl)-ATP. 1-(5-Phospho-D-ribosyl)-ATP + Diphosphate <=> ATP + 5-Phospho-alpha-D-ribose 1-diphosphate (R01071, EC 2.4.2.17). Catalysed by ATP phosphoribosyltransferase: D9753_29675.
(2) 1-(5-Phospho-D-ribosyl)-ATP <=> Phosphoribosyl-AMP. 1-(5-Phospho-D-ribosyl)-ATP + H2O <=> Phosphoribosyl-AMP + Diphosphate (R04035, EC 3.6.1.31). Catalysed by phosphoribosyl-ATP pyrophosphohydrolase: D9753_29670.
(3) Phosphoribosyl-AMP <=> 5-(5-Phospho-D-ribosylaminoformimino)-1-(5-phosphoribosyl)-imidazole-4-carboxamide. Phosphoribosyl-AMP + H2O <=> 5-(5-Phospho-D-ribosylaminoformimino)-1-(5-phosphoribosyl)-imidazole-4-carboxamide (R04037, EC 3.5.4.19). Catalysed by phosphoribosyl-AMP cyclohydrolase: hisI (D9753_26490).
(4) 5-(5-Phospho-D-ribosylaminoformimino)-1-(5-phosphoribosyl)-imidazole-4-carboxamide <=> N-(5'-Phospho-D-1'-ribulosylformimino)-5-amino-1-(5''-phospho-D-ribosyl)-4-imidazolecarboxamide (R04640, EC 5.3.1.16). Catalysed by phosphoribosyl isomerase A: priA (D9753_26455).
(5) N-(5'-Phospho-D-1'-ribulosylformimino)-5-amino-1-(5''-phospho-D-ribosyl)-4-imidazolecarboxamide <=> D-erythro-1-(Imidazol-4-yl)glycerol 3-phosphate. N-(5'-Phospho-D-1'-ribulosylformimino)-5-amino-1-(5''-phospho-D-ribosyl)-4-imidazolecarboxamide + L-Glutamine <=> D-erythro-1-(Imidazol-4-yl)glycerol 3-phosphate + 1-(5'-Phosphoribosyl)-5-amino-4-imidazolecarboxamide + L-Glutamate (R04558, EC 4.3.2.10). Catalysed by imidazole glycerol-phosphate synthase subunit HisF: hisF (D9753_26465); imidazole glycerol-phosphate synthase subunit HisH: hisH (D9753_26450).
(6) D-erythro-1-(Imidazol-4-yl)glycerol 3-phosphate <=> 3-(Imidazol-4-yl)-2-oxopropyl phosphate. D-erythro-1-(Imidazol-4-yl)glycerol 3-phosphate <=> 3-(Imidazol-4-yl)-2-oxopropyl phosphate + H2O (R03457, EC 4.2.1.19). Catalysed by imidazoleglycerol-phosphate dehydratase: hisB (D9753_26445).
(7) 3-(Imidazol-4-yl)-2-oxopropyl phosphate <=> L-Histidinol phosphate. L-Histidinol phosphate + 2-Oxoglutarate <=> 3-(Imidazol-4-yl)-2-oxopropyl phosphate + L-Glutamate (R03243, EC 2.6.1.9). Catalysed by histidinol-phosphate aminotransferase: hisC (D9753_17945), D9753_26440, D9753_27320, D9753_27465.
(8) L-Histidinol phosphate <=> L-Histidinol. L-Histidinol phosphate + H2O <=> L-Histidinol + Orthophosphate (R03013, EC 3.1.3.15). Catalysed by histidinol-phosphatase: hisN (D9753_12015).
(9) L-Histidinol <=> L-Histidinal. L-Histidinol + NAD+ <=> L-Histidinal + NADH + H+ (R03012, EC 1.1.1.23). Catalysed by histidinol dehydrogenase: hisD (D9753_26435).
(10) L-Histidinal <=> L-Histidine. L-Histidinal + H2O + NAD+ <=> L-Histidine + NADH + H+ (R01163, EC 1.1.1.23). Catalysed by histidinol dehydrogenase: hisD.

Lysine biosynthesis, succinyl-DAP pathway, aspartate => lysine (module M00016, complete in this genome):
(1) L-Aspartate <=> 4-Phospho-L-aspartate. ATP + L-Aspartate <=> ADP + 4-Phospho-L-aspartate (R00480, EC 2.7.2.4). Catalysed by aspartate kinase: D9753_16460.
(2) 4-Phospho-L-aspartate <=> L-Aspartate 4-semialdehyde. L-Aspartate 4-semialdehyde + Orthophosphate + NADP+ <=> 4-Phospho-L-aspartate + NADPH + H+ (R02291, EC 1.2.1.11). Catalysed by aspartate-semialdehyde dehydrogenase: D9753_16455, D9753_23400.
(3) L-Aspartate 4-semialdehyde <=> (2S,4S)-4-Hydroxy-2,3,4,5-tetrahydrodipicolinate. L-Aspartate 4-semialdehyde + Pyruvate <=> (2S,4S)-4-Hydroxy-2,3,4,5-tetrahydrodipicolinate + H2O (R10147, EC 4.3.3.7). Catalysed by 4-hydroxy-tetrahydrodipicolinate synthase: dapA (D9753_09415), D9753_24090, D9753_27210.
(4) (2S,4S)-4-Hydroxy-2,3,4,5-tetrahydrodipicolinate <=> 2,3,4,5-Tetrahydrodipicolinate. 2,3,4,5-Tetrahydrodipicolinate + NAD+ + H2O <=> (2S,4S)-4-Hydroxy-2,3,4,5-tetrahydrodipicolinate + NADH + H+ (R04198, EC 1.17.1.8). Catalysed by 4-hydroxy-tetrahydrodipicolinate reductase: D9753_09440. Alternatively: 2,3,4,5-Tetrahydrodipicolinate + NADP+ + H2O <=> (2S,4S)-4-Hydroxy-2,3,4,5-tetrahydrodipicolinate + NADPH + H+ (R04199, EC 1.17.1.8). Catalysed by 4-hydroxy-tetrahydrodipicolinate reductase: D9753_09440.
(5) 2,3,4,5-Tetrahydrodipicolinate <=> N-Succinyl-2-L-amino-6-oxoheptanedioate. Succinyl-CoA + 2,3,4,5-Tetrahydrodipicolinate + H2O <=> CoA + N-Succinyl-2-L-amino-6-oxoheptanedioate (R04365, EC 2.3.1.117). Catalysed by 2,3,4,5-tetrahydropyridine-2,6-dicarboxylate N-succinyltransferase: dapD (D9753_27130).
(6) N-Succinyl-2-L-amino-6-oxoheptanedioate <=> N-Succinyl-LL-2,6-diaminoheptanedioate. N-Succinyl-LL-2,6-diaminoheptanedioate + 2-Oxoglutarate <=> N-Succinyl-2-L-amino-6-oxoheptanedioate + L-Glutamate (R04475, EC 2.6.1.17). Catalysed by acetylornithine/N-succinyldiaminopimelate aminotransferase: D9753_28995; N-succinyldiaminopimelate aminotransferase: dapC (D9753_16615).
(7) N-Succinyl-LL-2,6-diaminoheptanedioate <=> LL-2,6-Diaminoheptanedioate. N-Succinyl-LL-2,6-diaminoheptanedioate + H2O <=> Succinate + LL-2,6-Diaminoheptanedioate (R02734, EC 3.5.1.18). Catalysed by succinyl-diaminopimelate desuccinylase: D9753_12385.
(8) LL-2,6-Diaminoheptanedioate <=> meso-2,6-Diaminoheptanedioate (R02735, EC 5.1.1.7). Catalysed by diaminopimelate epimerase: D9753_09160, dapF (D9753_12725).
(9) meso-2,6-Diaminoheptanedioate <=> L-Lysine. meso-2,6-Diaminoheptanedioate <=> L-Lysine + CO2 (R00451, EC 4.1.1.20). Catalysed by diaminopimelate decarboxylase: lysA (D9753_11455), D9753_13810, D9753_15795, D9753_28375, D9753_32050.

Gluconeogenesis, oxaloacetate => fructose-6P (module M00003, complete in this genome):
(1) Oxaloacetate <=> Phosphoenolpyruvate. GTP + Oxaloacetate <=> GDP + Phosphoenolpyruvate + CO2 (R00431, EC 4.1.1.32). Catalysed by phosphoenolpyruvate carboxykinase (GTP): D9753_13070. Alternatively: ITP + Oxaloacetate <=> IDP + Phosphoenolpyruvate + CO2 (R00726, EC 4.1.1.32). Catalysed by phosphoenolpyruvate carboxykinase (GTP): D9753_13070.
(2) Phosphoenolpyruvate <=> 2-Phospho-D-glycerate. 2-Phospho-D-glycerate <=> Phosphoenolpyruvate + H2O (R00658, EC 4.2.1.11). Catalysed by enolase 1/2/3: D9753_20970.
(3) 2-Phospho-D-glycerate <=> 3-Phospho-D-glycerate (R01518, EC 5.4.2.11). Catalysed by 2,3-bisphosphoglycerate-dependent phosphoglycerate mutase: D9753_19295.
(4) 3-Phospho-D-glycerate <=> 3-Phospho-D-glyceroyl phosphate. ATP + 3-Phospho-D-glycerate <=> ADP + 3-Phospho-D-glyceroyl phosphate (R01512, EC 2.7.2.3). Catalysed by phosphoglycerate kinase: D9753_26955.
(5) 3-Phospho-D-glyceroyl phosphate <=> D-Glyceraldehyde 3-phosphate. D-Glyceraldehyde 3-phosphate + Orthophosphate + NAD+ <=> 3-Phospho-D-glyceroyl phosphate + NADH + H+ (R01061, EC 1.2.1.12). Catalysed by glyceraldehyde 3-phosphate dehydrogenase (phosphorylating): gap (D9753_26950), D9753_33585.
(6) D-Glyceraldehyde 3-phosphate <=> Glycerone phosphate (R01015, EC 5.3.1.1). Catalysed by triosephosphate isomerase (TIM): D9753_26960.
(7) Glycerone phosphate + D-Glyceraldehyde 3-phosphate <=> D-Fructose 1,6-bisphosphate. D-Fructose 1,6-bisphosphate <=> Glycerone phosphate + D-Glyceraldehyde 3-phosphate (R01068, EC 4.1.2.13). Catalysed by fructose-bisphosphate aldolase, class II: D9753_16580, D9753_31660.
(8) D-Fructose 1,6-bisphosphate <=> D-Fructose 6-phosphate. D-Fructose 1,6-bisphosphate + H2O <=> D-Fructose 6-phosphate + Orthophosphate (R00762, EC 3.1.3.11). Catalysed by fructose-1,6-bisphosphatase II: glpX (D9753_12790).

Methionine biosynthesis, aspartate => homoserine => methionine (module M00017, complete in this genome):
(1) L-Aspartate <=> 4-Phospho-L-aspartate. Reaction R00480 (D9753_16460), as in step 1 of module M00016.
(2) 4-Phospho-L-aspartate <=> L-Aspartate 4-semialdehyde. Reaction R02291 (D9753_16455, D9753_23400), as in step 2 of module M00016.
(3) L-Aspartate 4-semialdehyde <=> L-Homoserine. L-Homoserine + NAD+ <=> L-Aspartate 4-semialdehyde + NADH + H+ (R01773, EC 1.1.1.3). Catalysed by homoserine dehydrogenase: D9753_11450. Alternatively: L-Homoserine + NADP+ <=> L-Aspartate 4-semialdehyde + NADPH + H+ (R01775, EC 1.1.1.3). Catalysed by homoserine dehydrogenase: D9753_11450.
(4) L-Homoserine <=> O-Succinyl-L-homoserine. Succinyl-CoA + L-Homoserine <=> CoA + O-Succinyl-L-homoserine (R01777, EC 2.3.1.46). Catalysed by homoserine O-acetyltransferase/O-succinyltransferase: D9753_00960.
(5) O-Succinyl-L-homoserine <=> L-Cystathionine. O-Succinyl-L-homoserine + L-Cysteine <=> L-Cystathionine + Succinate (R03260, EC 2.5.1.48). Catalysed by cystathionine gamma-synthase: D9753_13140.
(6) From the product of step 3: L-Homoserine <=> O-Phospho-L-homoserine. ATP + L-Homoserine <=> ADP + O-Phospho-L-homoserine (R01771, EC 2.7.1.39). Catalysed by homoserine kinase: D9753_11435.
(7) O-Phospho-L-homoserine <=> L-Cystathionine. Reaction R13363. No gene is listed for this step.
(8) L-Cystathionine <=> L-Homocysteine. L-Cystathionine + H2O <=> L-Homocysteine + Ammonia + Pyruvate (R01286, EC 4.4.1.13). Catalysed by cysteine-S-conjugate beta-lyase: D9753_02625.
(9) L-Homocysteine <=> L-Methionine. 5-Methyltetrahydrofolate + L-Homocysteine <=> Tetrahydrofolate + L-Methionine (R00946, EC 2.1.1.13). Catalysed by 5-methyltetrahydrofolate--homocysteine methyltransferase: metH (D9753_28575).

C5 isoprenoid biosynthesis, non-mevalonate pathway (module M00096, complete in this genome):
(1) D-Glyceraldehyde 3-phosphate + Pyruvate <=> 1-Deoxy-D-xylulose 5-phosphate. Pyruvate + D-Glyceraldehyde 3-phosphate <=> 1-Deoxy-D-xylulose 5-phosphate + CO2 (R05636, EC 2.2.1.7). Catalysed by 1-deoxy-D-xylulose-5-phosphate synthase: dxs (D9753_05100), dxs (D9753_07875), D9753_11185.
(2) 1-Deoxy-D-xylulose 5-phosphate <=> 2-C-Methyl-D-erythritol 4-phosphate. 2-C-Methyl-D-erythritol 4-phosphate + NADP+ <=> 1-Deoxy-D-xylulose 5-phosphate + NADPH + H+ (R05688, EC 1.1.1.267). Catalysed by 1-deoxy-D-xylulose-5-phosphate reductoisomerase: D9753_09690.
(3) 2-C-Methyl-D-erythritol 4-phosphate <=> 4-(Cytidine 5'-diphospho)-2-C-methyl-D-erythritol. 2-C-Methyl-D-erythritol 4-phosphate + CTP <=> 4-(Cytidine 5'-diphospho)-2-C-methyl-D-erythritol + Diphosphate (R05633, EC 2.7.7.60). Catalysed by 2-C-methyl-D-erythritol 4-phosphate cytidylyltransferase: D9753_19360.
(4) 4-(Cytidine 5'-diphospho)-2-C-methyl-D-erythritol <=> 2-Phospho-4-(cytidine 5'-diphospho)-2-C-methyl-D-erythritol. 4-(Cytidine 5'-diphospho)-2-C-methyl-D-erythritol + ATP <=> 2-Phospho-4-(cytidine 5'-diphospho)-2-C-methyl-D-erythritol + ADP (R05634, EC 2.7.1.148). Catalysed by 4-diphosphocytidyl-2-C-methyl-D-erythritol kinase: D9753_20740.
(5) 2-Phospho-4-(cytidine 5'-diphospho)-2-C-methyl-D-erythritol <=> 2-C-Methyl-D-erythritol 2,4-cyclodiphosphate. 2-Phospho-4-(cytidine 5'-diphospho)-2-C-methyl-D-erythritol <=> 2-C-Methyl-D-erythritol 2,4-cyclodiphosphate + CMP (R05637, EC 4.6.1.12). Catalysed by 2-C-methyl-D-erythritol 2,4-cyclodiphosphate synthase: D9753_19365.
(6) 2-C-Methyl-D-erythritol 2,4-cyclodiphosphate <=> 1-Hydroxy-2-methyl-2-butenyl 4-diphosphate. 2-C-Methyl-D-erythritol 2,4-cyclodiphosphate + 2 Reduced ferredoxin <=> 1-Hydroxy-2-methyl-2-butenyl 4-diphosphate + H2O + 2 Oxidized ferredoxin (R08689, EC 1.17.7.1). Catalysed by (E)-4-hydroxy-3-methylbut-2-enyl-diphosphate synthase: D9753_09680, D9753_11180. Alternatively: 1-Hydroxy-2-methyl-2-butenyl 4-diphosphate + H2O + Oxidized flavodoxin <=> 2-C-Methyl-D-erythritol 2,4-cyclodiphosphate + Reduced flavodoxin (R10859, EC 1.17.7.3). Catalysed by (E)-4-hydroxy-3-methylbut-2-enyl-diphosphate synthase: D9753_09680, D9753_11180.
(7) 1-Hydroxy-2-methyl-2-butenyl 4-diphosphate <=> Isopentenyl diphosphate. 1-Hydroxy-2-methyl-2-butenyl 4-diphosphate + 2 Reduced ferredoxin + 2 H+ <=> Isopentenyl diphosphate + 2 Oxidized ferredoxin + H2O (R05884, EC 1.17.7.4). Catalysed by 4-hydroxy-3-methylbut-2-en-1-yl diphosphate reductase: D9753_11190, D9753_12765.
(8) Isopentenyl diphosphate <=> Dimethylallyl diphosphate (R01123, EC 5.3.3.2). Catalysed by isopentenyl-diphosphate Delta-isomerase: D9753_05185.

Type II polyketide backbone biosynthesis, acyl-CoA + malonyl-CoA => polyketide (module M00778, complete in this genome):
(1) Malonyl-CoA <=> 3,5,7,9,11,13,15-Heptaoxo-hexadecanoyl-[acp]. 8 Malonyl-CoA + Acyl-carrier protein <=> 3,5,7,9,11,13,15-Heptaoxo-hexadecanoyl-[acp] + 8 CO2 + 8 CoA (R09258, EC 2.3.1.-). Catalysed by minimal PKS ketosynthase (KS/KS alpha): D9753_08525; minimal PKS chain-length factor (CLF/KS beta): D9753_08530; minimal PKS acyl carrier protein: D9753_08535.
(2) 3,5,7,9,11,13,15-Heptaoxo-hexadecanoyl-[acp] <=> 7,9,12-Octaketide intermediate 1 (R09259). Catalysed by minimal PKS ketosynthase (KS/KS alpha): D9753_08525; minimal PKS chain-length factor (CLF/KS beta): D9753_08530; minimal PKS acyl carrier protein: D9753_08535.
(3) 7,9,12-Octaketide intermediate 1 <=> 7,9,12-Octaketide intermediate 2. 7,9,12-Octaketide intermediate 1 + NADPH + H+ <=> 7,9,12-Octaketide intermediate 2 + NADP+ (R09262, EC 1.1.1.-). Catalysed by ketoreductase: D9753_08675.
(4) 7,9,12-Octaketide intermediate 2 <=> 7,9,12-Octaketide intermediate 3. Reaction R09265. No gene is listed for this step.
(5) 7,9,12-Octaketide intermediate 3 <=> Octaketide bicyclic intermediate. 7,9,12-Octaketide intermediate 3 <=> Octaketide bicyclic intermediate + H2O (R09305, EC 4.-.-.-). Catalysed by cyclase: D9753_08635.
(6) From the substrate of step 1: Malonamoyl-[acyl-carrier protein] + Malonyl-CoA <=> 18-Carbamoyl-3,5,7,9,11,13,15,17-octaoxooctadecanoyl-[acp]. Malonamoyl-[acyl-carrier protein] + 8 Malonyl-CoA <=> 18-Carbamoyl-3,5,7,9,11,13,15,17-octaoxooctadecanoyl-[acp] + 8 CO2 + 8 CoA (R11516, EC 2.3.1.260). Catalysed by minimal PKS ketosynthase (KS/KS alpha): D9753_08525; minimal PKS chain-length factor (CLF/KS beta): D9753_08530; minimal PKS acyl carrier protein: D9753_08535.
(7) 18-Carbamoyl-3,5,7,9,11,13,15,17-octaoxooctadecanoyl-[acp] <=> C-9 Reduced nonaketamide. 18-Carbamoyl-3,5,7,9,11,13,15,17-octaoxooctadecanoyl-[acp] + NADPH + H+ <=> C-9 Reduced nonaketamide + NADP+ (R06642, EC 1.1.1.-). Catalysed by ketoreductase: D9753_08675.
(8) C-9 Reduced nonaketamide <=> Nonaketamide monocyclic intermediate. Reaction R09187. No gene is listed for this step.
(9) Nonaketamide monocyclic intermediate <=> Nonaketamide tricyclic intermediate. Reaction R09188. No gene is listed for this step.
(10) From the substrate of step 6: Malonyl-CoA <=> 3,5,7,9,11,13,15,17,19-Nonaoxo-eicosanoyl-[acp]. 10 Malonyl-CoA + Acyl-carrier protein <=> 3,5,7,9,11,13,15,17,19-Nonaoxo-eicosanoyl-[acp] + 10 CO2 + 10 CoA (R06643, EC 2.3.1.235, 2.3.1.-). Catalysed by minimal PKS ketosynthase (KS/KS alpha): D9753_08525; minimal PKS chain-length factor (CLF/KS beta): D9753_08530; minimal PKS acyl carrier protein: D9753_08535.
(11) 3,5,7,9,11,13,15,17,19-Nonaoxo-eicosanoyl-[acp] <=> 7,9,12-Decaketide intermediate 1. Reaction R09260. No gene is listed for this step.
(12) 7,9,12-Decaketide intermediate 1 <=> 7,9,12-Decaketide intermediate 2. 7,9,12-Decaketide intermediate 1 + NADPH + H+ <=> 7,9,12-Decaketide intermediate 2 + NADP+ (R09263, EC 1.1.1.-). Catalysed by ketoreductase: D9753_08675.
(13) 7,9,12-Decaketide intermediate 2 <=> 7,9,12-Decaketide intermediate 3. Reaction R09266. No gene is listed for this step.
(14) 7,9,12-Decaketide intermediate 3 <=> Deoxynogalonate. Reaction R09325. No gene is listed for this step.
(15) From the product of step 10: 3,5,7,9,11,13,15,17,19-Nonaoxo-eicosanoyl-[acp] <=> 7,12-Decaketide intermediate 1. 3,5,7,9,11,13,15,17,19-Nonaoxo-eicosanoyl-[acp] <=> 7,12-Decaketide intermediate 1 + H2O (R09268, EC 4.2.1.-). Catalysed by C7-C12 aromatase (ARO/CYC): D9753_08680.
(16) 7,12-Decaketide intermediate 1 <=> Decaketide tricyclic intermediate. Reaction R09350. No gene is listed for this step.
